One subsystem of KBase model GCF_001042595.1, a genome-scale metabolic model of Bifidobacterium dentium JCM 1195 = DSM 20436: 8 reactions and 6 genes.
The model file names no subsystems; reactions are grouped by the subsystem or pathway that their identifiers have in BiGG, VMH, KEGG or MetaCyc, so a group may be only a fragment of its pathway.

reaction | equation | compartment | EC | gene rule | PMID
acetyl-CoA:3-methyl-2-oxobutanoate C-acetyltransferase (thioester-hydrolysing, carboxymethyl-forming) | H2O + Acetyl-CoA + 3-Methyl-2-oxobutanoate => CoA + H+ + 2-Isopropylmalate | cytosol | 2.3.3.13, 4.1.3.12 | leuA | -
2-Isopropylmalate hydro-lyase | 2-Isopropylmalate <=> H2O + 2-Isopropylmaleate | cytosol | 4.2.1.33 | leuD or leuC or (leuD and leuC) | -
3-Isopropylmalate hydro-lyase | 3-Isopropylmalate <=> H2O + 2-Isopropylmaleate | cytosol | 4.2.1.33 | leuD or leuC or (leuD and leuC) | -
(S)-2-Aceto-2-hydroxybutanoate:NADP+ oxidoreductase (isomerizing) | 2-Aceto-2-hydroxybutanoate <=> (R)-3-Hydroxy-3-methyl-2-oxopentanoate | cytosol | 1.1.1.86, 5.4.99.3 | ilvC and ilvC | -
(R)-2,3-Dihydroxy-3-methylpentanoate:NADP+ oxidoreductase (isomerizing) | NADP + 2,3-Dihydroxy-3-methylvalerate <=> NADPH + H+ + (R)-3-Hydroxy-3-methyl-2-oxopentanoate | cytosol | 1.1.1.86 | ilvC and ilvC | -
3-Isopropylmalate:NAD+ oxidoreductase | NAD + 3-Isopropylmalate <=> NADH + H+ + 2-isopropyl-3-oxosuccinate | cytosol | 1.1.1.85 | BBDE_RS08680 | -
(R)-2,3-Dihydroxy-3-methylpentanoate hydro-lyase | 2,3-Dihydroxy-3-methylvalerate => H2O + 3MOP | cytosol | 4.2.1.9 | ilvD | -
(R)-2,3-Dihydroxy-3-methylbutanoate:NADP+ oxidoreductase (isomerizing) | NADP + 2,3-Dihydroxy-isovalerate <=> NADPH + H+ + 2-Oxo-3-hydroxyisovalerate | cytosol | 1.1.1.86 | ilvC and ilvC | -

Genes: leuA, ilvC, leuD, leuC, BBDE_RS08680, ilvD

Subsystem: Valine, leucine and isoleucine biosynthesis